AGORA2 Enterococcus faecalis B2391: Vitamin B2 metabolism
Organism: Enterococcus faecalis B2391
6 reactions and 7 genes.

reaction | equation | compartment | EC | gene rule | PMID
Ferroxidase | 4 Fe2+ + 4 H+ + O2 => 4 Fe3+ + 2 H2O | cytosol | 1.16.3.1 | S9U_RS07045 or S9U_RS20530 | -
GTP diphosphokinase | ATP + GTP => AMP + Guanosine 3-diphosphate 5-triphosphate + H+ | cytosol | 2.7.6.5 | S9U_RS13645 or S9U_RS16575 | -
5-Nucleotidase (dTMP) | H2O + NMN => phosphate + N-Ribosylnicotinamide | cytosol | 3.1.3.35, 3.1.3.5, 3.1.3.89 | S9U_RS04540 | -
pyrimidine phosphatase | 5-Amino-6-(5-phosphoribitylamino)uracil + H2O => 4-(1-D-Ribitylamino)-5-aminouracil + phosphate | cytosol | 3.1.3.- | 1157356.3.1001.peg | -
Riboflavin Kinase | ATP + Riboflavin => ADP + FMN + H+ | cytosol | 2.7.1.26 | 1157356.3.1245_17_19.peg | -
FMN Adenylyltransferase | ATP + FMN + H+ => FAD + Diphosphate | cytosol | 2.7.7.2 | 1157356.3.1245_17_19.peg | -

Genes: S9U_RS07045, S9U_RS20530, 1157356.3.1245_17_19.peg, S9U_RS13645, S9U_RS16575, S9U_RS04540, 1157356.3.1001.peg